Peptidoglycan biosynthesis in Brucella abortus A13334
Subsystem of Path2Models BMID000000141673, a genome-scale metabolic model of Brucella abortus A13334. It holds 14 reactions and 11 genes.
The model assigns no subsystems; reactions are grouped by the KEGG pathway of their KEGG reaction, so a group may be only a fragment of its pathway. Arrows are two-way because the pipeline did not curate directions.

1. UDP-N-acetylmuramoyl-L-alanyl-D-glutamyl-meso-2,6-diaminoheptanedioate:D-alanyl-D-alanine ligase(ADP-forming), EC 6.3.2.10, 6.3.2.15
   H(+) + UDP-N-acetylmuramoyl-L-alanyl-D-glutamyl-6-carboxy-L-lysyl-D-alanyl-D-alanine + ADP + phosphate <=> UDP-N-acetylmuramoyl-L-alanyl-D-gamma-glutamyl-meso-2,6-diaminoheptanedioate(4-) + ATP + D-alanyl-D-alanine  (intracellular)
   Genes: BAA13334_I01680
   KEGG R04617

2. D-alanine:D-alanine ligase (ADP-forming), EC 6.3.2.4
   H(+) + D-alanyl-D-alanine + ADP + phosphate <=> 2 D-alanine zwitterion + ATP  (intracellular)
   Genes: BAA13334_I01691 or BAA13334_I01952
   KEGG R01150

3. UDP-N-acetylmuramoyl-L-alanyl-D-glutamyl-L-lysine:alanyl-D-alanine ligase (ADP-forming), EC 6.3.2.10
   H(+) + ADP + UDP-N-acetyl-alpha-D-muramoyl-L-alanyl-gamma-D-glutamyl-L-lysyl-D-alanyl-D-alanine + phosphate <=> ATP + D-alanyl-D-alanine + UDP-N-acetylmuramoyl-L-alanyl-D-gamma-glutamyl-L-lysine(3-)  (intracellular)
   Genes: BAA13334_I01680
   KEGG R04573

4. UDP-N-acetylmuramoyl-L-alanyl-D-glutamate:(L)-meso-2,6-diaminoheptanedioate gamma-ligase (ADP-forming), EC 6.3.2.13
   H(+) + UDP-N-acetylmuramoyl-L-alanyl-D-gamma-glutamyl-meso-2,6-diaminoheptanedioate(4-) + ADP + phosphate <=> ATP + meso-2,6-diaminopimelic acid dizwitterion + UDP-N-acetylmuramoyl-L-alanyl-D-glutamate(4-)  (intracellular)
   Genes: BAA13334_I01677
   KEGG R02788

5. UDP-N-acetylmuramoyl-L-alanine:D-glutamate ligase(ADP-forming), EC 6.3.2.9
   H(+) + ADP + phosphate + UDP-N-acetylmuramoyl-L-alanyl-D-glutamate(4-) <=> UDP-N-acetylmuramoyl-L-alaninate(3-) + ATP + D-glutamate  (intracellular)
   Genes: BAA13334_I01684
   KEGG R02783

6. UDP-N-acetylmuramate:L-alanine ligase (ADP-forming), EC 6.3.2.8
   H(+) + UDP-N-acetylmuramoyl-L-alaninate(3-) + ADP + phosphate <=> ATP + L-alanine zwitterion + UDP-N-acetyl-alpha-D-muramate  (intracellular)
   Genes: BAA13334_I01688
   KEGG R03193

7. UDP-N-acetylmuramate:NADP+ oxidoreductase, EC 1.1.1.158
   H(+) + NADH(2-) + UDP-N-acetyl-3-O-(1-carboxylatovinyl)-alpha-D-glucosamine <=> UDP-N-acetyl-alpha-D-muramate + NAD(+)  (intracellular)
   Genes: BAA13334_I01690
   KEGG R03191

8. UDP-N-acetylmuramate:NADP+ oxidoreductase, EC 1.1.1.158
   H(+) + UDP-N-acetyl-3-O-(1-carboxylatovinyl)-alpha-D-glucosamine + NADPH <=> NADP(+) + UDP-N-acetyl-alpha-D-muramate  (intracellular)
   Genes: BAA13334_I01690
   KEGG R03192

9. undecaprenyl-diphosphate phosphohydrolase, EC 3.6.1.27
   H2O + Undecaprenyl diphosphate <=> H(+) + ditrans,octacis-undecaprenyl phosphate + phosphate  (intracellular)
   Genes: BAA13334_II01779
   KEGG R05627

10. UDPMurAc(oyl-L-Ala-D-gamma-Glu-L-Lys-D-Ala-D-Ala):undecaprenyl-phosphate phospho-N-acetylmuramoyl-pentapeptide-transferase, EC 2.7.8.13
   undecaprenyldiphosphonato-N-acetylmuramoyl-L-alanyl-D-gamma-glutamyl-L-lysyl-D-alanyl-D-alanine + UMP(2-) <=> UDP-N-acetyl-alpha-D-muramoyl-L-alanyl-gamma-D-glutamyl-L-lysyl-D-alanyl-D-alanine + ditrans,octacis-undecaprenyl phosphate  (intracellular)
   Genes: BAA13334_I01682
   KEGG R05629

11. UDP-N-acetylmuramoyl-L-alanyl-gamma-D-glutamyl-meso-2,6-diaminopimeloyl-D-alanyl-D-alanine:undecaprenyl-phosphate phospho-N-acetylmuramoyl-pentapeptide-transferase, EC 2.7.8.13
   UDP-N-acetylmuramoyl-L-alanyl-D-glutamyl-6-carboxy-L-lysyl-D-alanyl-D-alanine + ditrans,octacis-undecaprenyl phosphate <=> N-acetylmuramoyl-L-alanyl-D-glutamyl-meso-2,6-diaminopimelyl-D-alanyl-D-alanine-diphosphoundecaprenol + UMP(2-)  (intracellular)
   Genes: BAA13334_I01682
   KEGG R05630

12. UDP-N-acetyl-D-glucosamine:undecaprenyl-diphospho-N-acetylmuramoyl-L-alanyl-gamma-D-glutamyl-meso-2,6-diaminopimeloyl-D-alanyl-D-alanine 4-beta-N-acetylglucosaminlytransferase, EC 2.4.1.227
   H(+) + N-acetylmuramoyl-L-alanyl-D-glutamyl-meso-2,6-diaminopimelyl-D-alanyl-D-alanine-diphosphoundecaprenyl-N-acetylglucosamine + UDP <=> N-acetylmuramoyl-L-alanyl-D-glutamyl-meso-2,6-diaminopimelyl-D-alanyl-D-alanine-diphosphoundecaprenol + UDP-N-acetyl-alpha-D-glucosamine(2-)  (intracellular)
   Genes: BAA13334_I01687
   KEGG R05032, R06174

13. Phosphoenolpyruvate:UDP-N-acetyl-D-glucosamine 1-carboxyvinyl-transferase, EC 2.5.1.7
   UDP-N-acetyl-alpha-D-glucosamine(2-) + phosphoenolpyruvate <=> UDP-N-acetyl-3-O-(1-carboxylatovinyl)-alpha-D-glucosamine + phosphate  (intracellular)
   Genes: BAA13334_I00011
   KEGG R00660

14. UDP-N-acetyl-D-glucosamine:N-acetyl-alpha-D-muramyl(oyl-L-Ala-gamma-D-Glu-L-Lys-D-Ala-D-Ala)-diphosphoundecaprenol 4-beta-N-acetylglucosaminlytransferase, EC 2.4.1.227
   H(+) + undecaprenyldiphosphonato-N-acetyl-(N-acetylglucosaminyl)muramoyl-L-alanyl-gamma-D-glutamyl-L-lysyl-D-alanyl-D-alanine + UDP <=> undecaprenyldiphosphonato-N-acetylmuramoyl-L-alanyl-D-gamma-glutamyl-L-lysyl-D-alanyl-D-alanine + UDP-N-acetyl-alpha-D-glucosamine(2-)  (intracellular)
   Genes: BAA13334_I01687
   KEGG R05662, R06173

Genes: BAA13334_I01680, BAA13334_I01677, BAA13334_I01688, BAA13334_I01684, BAA13334_I01691, BAA13334_I01952, BAA13334_I00011, BAA13334_I01690, BAA13334_II01779, BAA13334_I01687, BAA13334_I01682